A KEGG organism pathway
Organism: Novosphingobium sp. Gsoil 351 (Prokaryotes > Bacteria > Alphaproteobacteria > Novosphingobium)
Genes are placed on KEGG's reference pathway by orthology. The organism may not use every step.
Only part of this genome's gene assignments is listed here.

Interactions and regulation (reference wiring, genes placed by orthology)
bla inhibits beta-Lactam antibiotics.
beta-Lactam antibiotics inhibits GKE62_04710 [mrcA]/GKE62_12500 [mrcA], GKE62_14435 [ftsI] and GKE62_10235 [tolC].
beta-Lactam antibiotics activates GKE62_04065 [blaR1].

Genes
nagZ (GKE62_13100): beta-N-acetylhexosaminidase [K01207; EC 3.2.1.52]
GKE62_04065: hypothetical protein [K02172]
GKE62_14435: penicillin-binding protein 2 [K03587; EC 3.4.16.4]
GKE62_04710: penicillin-binding protein [K05366; EC 2.4.99.28, 3.4.16.4]
GKE62_12500: PBP1A family penicillin-binding protein [K05366; EC 2.4.99.28, 3.4.16.4]
GKE62_10235: TolC family outer membrane protein [K12340]
bla (GKE62_08940): class A beta-lactamase [K17836; EC 3.5.2.6]
bla (GKE62_01330): subclass B3 metallo-beta-lactamase [K17837; EC 3.5.2.6]

Name of this pathway: beta-Lactam resistance - Novosphingobium sp. Gsoil 351
KEGG pathway nog01501
Class: Human Diseases > Drug resistance: antimicrobial

The beta-lactam antibiotics are the most widely used group of antibiotics, which exert their effect by interfering with the structural crosslinking of peptidoglycans in bacterial cell walls. Over the past decades, a rapid increase in the number of beta-lactam-resistant clinical isolates is observed. Bacterial resistance to beta-lactam antibiotics can be achieved by any of the following strategies: producing inactivating enzymes called beta-lactamases, altering the beta-lactam targets of penicillin-binding proteins (PBPs), reducing transport of beta-lactams into the periplasmic space via changes in porins, and using the mechanisms for exclusion of beta-lactams by way of efflux pumps. Resistance may result from intrinsic properties of organisms, through gene mutations, and through plasmid- and transposon-specified genes.

Modules complete in this genome
beta-Lactam resistance, Bla system (M00627)
